# Cardiolipin Biosynthesis CL(18:0/16:0/18:0/16:1(9Z)) (SMP0027933, PW028810)

Organism: Homo sapiens
Category: Metabolite Pathway / Metabolic

## Summary
Cardiolipin (CL) is an important component of the inner mitochondrial membrane where it constitutes about 20% of the total lipid composition. It is essential for the optimal function of numerous enzymes that are involved in mitochondrial energy metabolism. (Wikipedia) Cardiolipin biosynthesis occurs mainly in the mitochondria, but there also exists an alternative synthesis route for CDP-diacylglycerol that takes place in the endoplasmic reticulum. This second route may supplement this pathway. All membrane-localized enzymes are coloured dark green in the image. First, dihydroxyacetone phosphate (or glycerone phosphate) from glycolysis is used by the cytosolic enzyme glycerol-3-phosphate dehydrogenase [NAD(+)] to synthesize sn-glycerol 3-phosphate. Second, the mitochondrial outer membrane enzyme glycerol-3-phosphate acyltransferase esterifies an acyl-group to the sn-1 position of sn-glycerol 3-phosphate to form 1-acyl-sn-glycerol 3-phosphate (lysophosphatidic acid or LPA). Third, the enzyme 1-acyl-sn-glycerol-3-phosphate acyltransferase converts LPA into phosphatidic acid (PA or 1,2-diacyl-sn-glycerol 3-phosphate) by esterifying an acyl-group to the sn-2 position of the glycerol backbone. PA is then transferred to the inner mitochondrial membrane to continue cardiolipin synthesis. Fourth, magnesium-dependent phosphatidate cytidylyltransferase catalyzes the conversion of PA into CDP-diacylglycerol. Fifth, CDP-diacylglycerol--glycerol-3-phosphate 3-phosphatidyltransferase synthesizes phosphatidylglycerophosphate (PGP). Sixth, phosphatidylglycerophosphatase and protein-tyrosine phosphatase dephosphorylates PGP to form phosphatidylglycerol (PG). Last, cardiolipin synthase catalyzes the synthesis of cardiolipin by transferring a phosphatidyl group from a second CDP-diacylglycerol to PG. It requires a divalent metal cation cofactor.

## Proteins
Phosphatidate cytidylyltransferase 2 (CDS2, O95674); Cardiolipin synthase (CRLS1, Q9UJA2); CDP-diacylglycerol--glycerol-3-phosphate 3-phosphatidyltransferase, mitochondrial (PGS1, Q32NB8); Glycerol-3-phosphate acyltransferase 1, mitochondrial (GPAM, Q9HCL2); Glycerol-3-phosphate dehydrogenase [NAD(+)], cytoplasmic (GPD1, P21695); Phosphatidylglycerophosphatase and protein-tyrosine phosphatase 1 (PTPMT1, Q8WUK0); 1-acyl-sn-glycerol-3-phosphate acyltransferase epsilon (AGPAT5, Q9NUQ2)

## Metabolites
CDP-DG(18:0/16:0); CDP-DG(18:0/16:1(9Z)); CL(18:0/16:0/18:0/16:1(9Z)); Coenzyme A; Cytidine monophosphate; Cytidine triphosphate; Dihydroxyacetone phosphate; Glycerol 3-phosphate; Hydrogen Ion; LPA(18:0/0:0); NAD; NADH; PA(18:0/16:0); PG(18:0/16:0); PGP(18:0/16:0); Palmityl-CoA; Phosphate; Pyrophosphate; Stearoyl-CoA; Water

## Reactions
1. NADH + Dihydroxyacetone phosphate + Hydrogen Ion => NAD + Glycerol 3-phosphate; enzyme: Glycerol-3-phosphate dehydrogenase [NAD(+)], cytoplasmic (GPD1)
2. Stearoyl-CoA + Glycerol 3-phosphate => Coenzyme A + LPA(18:0/0:0); enzyme: Glycerol-3-phosphate acyltransferase 1, mitochondrial (GPAM)
3. LPA(18:0/0:0) + Palmityl-CoA => Coenzyme A + PA(18:0/16:0); enzyme: 1-acyl-sn-glycerol-3-phosphate acyltransferase epsilon (AGPAT5)
4. Cytidine triphosphate + PA(18:0/16:0) => Pyrophosphate + CDP-DG(18:0/16:0); enzyme: Phosphatidate cytidylyltransferase 2 (CDS2); EC 2.7.7.41
5. CDP-DG(18:0/16:0) + Glycerol 3-phosphate => Cytidine monophosphate + PGP(18:0/16:0); enzyme: CDP-diacylglycerol--glycerol-3-phosphate 3-phosphatidyltransferase, mitochondrial (PGS1); EC 2.7.8.5
6. Water + PGP(18:0/16:0) => PG(18:0/16:0) + Phosphate; enzyme: Phosphatidylglycerophosphatase and protein-tyrosine phosphatase 1 (PTPMT1)
7. PG(18:0/16:0) + CDP-DG(18:0/16:1(9Z)) => Cytidine monophosphate + CL(18:0/16:0/18:0/16:1(9Z)); enzyme: Cardiolipin synthase (CRLS1)

## Linked pathways
Glycolysis via Dihydroxyacetone phosphate

## References
PMID 16678169, PMID 21173190, PMID 22409430, PMID 18238778, PMID 16460752, PMID 24549054, PMID 7772607, PMID 14702039, PMID 17974005